AGORA2 Streptococcus agalactiae STIR CD 27: Thiamine metabolism
Organism: Streptococcus agalactiae STIR CD 27
10 reactions and 17 genes.

1. tRNA uracil 4-sulfurtransferase
   Adenylyl-[ThiS protein] + S-sulfanylcysteine-[IscS protein] + NADPH <=> AMP + HS-[IscS protein] + NADP+ + Thiocarboxy-[ThiS protein]  (cytosol)
   Genes: 1154855.3.1508_15.peg

2. thiazole phosphate synthesis
   ATP + L-cysteine + 1-deoxy-D-xylulose 5-phosphate + L-tyrosine => 4-Hydroxy-benzyl alcohol + 4-Methyl-5-(2-phosphoethyl)-thiazole + L-alanine + AMP + CO2 + H2O + H+ + Diphosphate  (cytosol)
   Genes: unknown genes and (WP_000639608.1 or QOR44_RS05490 [WP_000863504.1] or WP_000173347.1 or SAG0131_RS110910) and unknown genes

3. thiamine-phosphate diphosphorylase, EC 2.5.1.3
   2-Methyl-4-amino-5-hydroxymethylpyrimidine diphosphate + 4-Methyl-5-(2-phosphoethyl)-thiazole + H+ => Diphosphate + Thiamin monophosphate  (cytosol)
   Genes: SAG0131_RS0110590

4. thiamine-phosphate kinase, EC 2.7.4.16
   ATP + Thiamin monophosphate => ADP + Thiamine diphosphate  (cytosol)
   Genes: SAG0131_RS113095 or WP_000241520.1

5. Thiamine-phosphate diphosphorylase
   2-Methyl-4-amino-5-hydroxymethylpyrimidine diphosphate + 4-Methyl-5-[2-(phosphonooxy)ethyl]-1,3-thiazole-2-carboxylate + 2 H+ <=> CO2 + Diphosphate + Thiamin monophosphate  (cytosol)
   Genes: 1154855.3.944_5.peg

6. Thiamin Pyrophosphokinase (Ec 2.7.6.2)
   ATP + Thiamin => AMP + H+ + Thiamine diphosphate  (cytosol)
   Genes: SAG0131_RS111820

7. thiaminase, EC 3.5.99.2
   H2O + Thiamin => 4-Amino-5-hydroxymethyl-2-methylpyrimidine + 4-Methyl-5-(2-hydroxyethyl)-thiazole + H+  (cytosol)
   Genes: SAG0131_RS0110595 or (WP_001263956.1 or SAG0131_RS115865)

8. hydroxymethylpyrimidine kinase (ATP), EC 2.7.1.49
   4-Amino-5-hydroxymethyl-2-methylpyrimidine + ATP => 4-Amino-2-methyl-5-phosphomethylpyrimidine + ADP + H+  (cytosol)
   Genes: SAG0131_RS116045

9. phosphomethylpyrimidine kinase, EC 2.7.4.7
   4-Amino-2-methyl-5-phosphomethylpyrimidine + ATP => 2-Methyl-4-amino-5-hydroxymethylpyrimidine diphosphate + ADP  (cytosol)
   Genes: 1154855.3.946_18.peg

10. hydroxyethylthiazole kinase, EC 2.7.1.50
   4-Methyl-5-(2-hydroxyethyl)-thiazole + ATP => 4-Methyl-5-(2-phosphoethyl)-thiazole + ADP + H+  (cytosol)
   Genes: WP_000280417.1 or SAG0131_RS116050